Styrene degradation - Shewanella sp. MR-7
KEGG pathway shm00643
Organism: Shewanella sp. MR-7 (Prokaryotes > Bacteria > other Gammaproteobacteria > Shewanella)
The steps and any description are KEGG's general ones. This genome's genes are matched to them by orthology.
Only part of this genome's gene assignments is listed here.
Class: Metabolism > Xenobiotics biodegradation and metabolism

[Reactions]
- Homogentisate => 4-Maleylacetoacetate. Homogentisate + Oxygen <=> 4-Maleylacetoacetate (R02519, EC 1.13.11.5). Catalysed by homogentisate 1,2-dioxygenase: Shewmr7_2363.
- 4-Maleylacetoacetate <=> 4-Fumarylacetoacetate (R03181, EC 5.2.1.2). Catalysed by maleylacetoacetate isomerase: Shewmr7_2670.
- 4-Fumarylacetoacetate => Fumarate + Acetoacetate. Acetoacetate + Fumarate <=> 4-Fumarylacetoacetate + H2O (R01364, EC 3.7.1.2). Catalysed by fumarylacetoacetate (FAA) hydrolase: Shewmr7_2671.
- Acrylamide => Acrylic acid. Acrylic acid + Ammonia <=> Acrylamide + H2O (R05551, EC 3.5.1.4). Catalysed by amidase: Shewmr7_0660.
- 2-Phenylacetamide => Phenylacetic acid. 2-Phenylacetamide + H2O <=> Phenylacetic acid + Ammonia (R02540, EC 3.5.1.4). Catalysed by amidase: Shewmr7_0660.
